One subsystem of Model Exported from COBRA Toolbox (emilpaulitz/PCM), a genome-scale metabolic model of an organism or community that the file does not name: 4 reactions.

reaction | equation | compartment | EC | gene rule | PMID
L-asparagine amidohydrolase | H2O, water + L-Asparagine -> Aspartate + Ammonia | chloroplast | - | - | -
L-asparagine hydro-lyase (3-cyanoalanine-forming) | H2O, water + 3-Cyano-L-alanine -> L-Asparagine | chloroplast | - | - | -
L-cysteine hydrogen-sulfide-lyase (adding HCN) | Cysteine + Hydrogen cyanide -> H+, proton + 3-Cyano-L-alanine + Hydrosulfide | chloroplast | - | - | -
L-cysteine hydrogen-sulfide-lyase (adding HCN) (reversible) | H+, proton + 3-Cyano-L-alanine + Hydrosulfide -> Cysteine + Hydrogen cyanide | chloroplast | - | - | -

Subsystem: Cyanoamino acid metabolism